Path2Models BMID000000142175: Biosynthesis of vancomycin group antibiotics
Organism: Echinicola vietnamensis (strain DSM 17526 / LMG 23754 / KMM 6221)
1 reaction and 2 genes.
The model assigns no subsystems; reactions are grouped by the KEGG pathway of their KEGG reaction, so a group may be only a fragment of its pathway. Arrows are two-way because the pipeline did not curate directions.

reaction | equation | compartment | EC | gene rule | PMID
dTDPglucose 4,6-hydro-lyase | H2O + dTDP-4-dehydro-6-deoxy-alpha-D-glucose ⇌ dTDP-alpha-D-glucose | intracellular | 4.2.1.46 | Echvi_2329 or Echvi_3799 | -